Human Metabolic Reaction (HMR) 2.0 Database (SysBioChalmers/LiverCellMetabolismSimulation): Exchange reactions
Organism: an organism or community that the file does not name
34 reactions.

Boundary reactions, cytosol, both ways: glucose; H2O; alanine; glutamine; tyrosine; cysteine; arginine; glycine; serine; aspartate; glutamate; Pi; NH3; HCO3-; H+; ornithine; sulfite; pyruvate; L-lactate; formate; urea; D-glucitol; xanthurenate.

Boundary reactions, cytosol, enters the system: histidine; isoleucine; leucine; lysine; methionine; phenylalanine; threonine; tryptophan; valine; O2.

Boundary reactions, cytosol, leaves the system: CO2.